Cardiolipin Biosynthesis CL(16:1(9Z)/16:0/18:1(11Z)/18:1(9Z)) (SMP0077701, PW078717)

Organism: Bos taurus
Category: Metabolic

Description
Cardiolipin (CL) is an important component of the inner mitochondrial membrane where it constitutes about 20% of the total lipid composition. It is essential for the optimal function of numerous enzymes that are involved in mitochondrial energy metabolism. (Wikipedia) Cardiolipin biosynthesis occurs mainly in the mitochondria, but there also exists an alternative synthesis route for CDP-diacylglycerol that takes place in the endoplasmic reticulum. This second route may supplement this pathway. All membrane-localized enzymes are coloured dark green in the image. First, dihydroxyacetone phosphate (or glycerone phosphate) from glycolysis is used by the cytosolic enzyme glycerol-3-phosphate dehydrogenase [NAD(+)] to synthesize sn-glycerol 3-phosphate. Second, the mitochondrial outer membrane enzyme glycerol-3-phosphate acyltransferase esterifies an acyl-group to the sn-1 position of sn-glycerol 3-phosphate to form 1-acyl-sn-glycerol 3-phosphate (lysophosphatidic acid or LPA). Third, the enzyme 1-acyl-sn-glycerol-3-phosphate acyltransferase converts LPA into phosphatidic acid (PA or 1,2-diacyl-sn-glycerol 3-phosphate) by esterifying an acyl-group to the sn-2 position of the glycerol backbone. PA is then transferred to the inner mitochondrial membrane to continue cardiolipin synthesis. Fourth, magnesium-dependent phosphatidate cytidylyltransferase catalyzes the conversion of PA into CDP-diacylglycerol. Fifth, CDP-diacylglycerol--glycerol-3-phosphate 3-phosphatidyltransferase synthesizes phosphatidylglycerophosphate (PGP). Sixth, phosphatidylglycerophosphatase and protein-tyrosine phosphatase dephosphorylates PGP to form phosphatidylglycerol (PG). Last, cardiolipin synthase catalyzes the synthesis of cardiolipin by transferring a phosphatidyl group from a second CDP-diacylglycerol to PG. It requires a divalent metal cation cofactor.

Steps
1. NADH + Dihydroxyacetone phosphate + Hydrogen Ion => NAD + Glycerol 3-phosphate; catalysed by Glycerol-3-phosphate dehydrogenase [NAD(+)], cytoplasmic (GPD1)
2. Palmitoleyl-CoA + Glycerol 3-phosphate => Coenzyme A + LPA(16:1(9Z)/0:0); catalysed by Dihydroxyacetone phosphate acyltransferase (GNPAT)
3. LPA(16:1(9Z)/0:0) + Palmityl-CoA => Coenzyme A + PA(16:1(9Z)/16:0); catalysed by 1-acyl-sn-glycerol-3-phosphate acyltransferase delta (AGPAT4)
4. Transport: PA(16:1(9Z)/16:0) [Mitochondrial Outer Membrane] => PA(16:1(9Z)/16:0) [Mitochondrial Inner Membrane]
5. Cytidine triphosphate + PA(16:1(9Z)/16:0) => CDP-DG(16:1(9Z)/16:0) + Pyrophosphate; catalysed by Phosphatidate cytidylyltransferase 2 (CDS2); EC 2.7.7.41
6. CDP-DG(16:1(9Z)/16:0) + Glycerol 3-phosphate => Cytidine monophosphate + PGP(16:1(9Z)/16:0); catalysed by CDP-diacylglycerol--glycerol-3-phosphate 3-phosphatidyltransferase, mitochondrial (PGS1); EC 2.7.8.5
7. PGP(16:1(9Z)/16:0) + Water => PG(16:1(9Z)/16:0) + Phosphate; catalysed by Protein tyrosine phosphatase, mitochondrial 1 (PTPMT1)
8. PG(16:1(9Z)/16:0) + CDP-DG(18:1(11Z)/18:1(9Z)) => Cytidine monophosphate + CL(16:1(9Z)/16:0/18:1(11Z)/18:1(9Z)); catalysed by CRLS1 protein (CRLS1)

Linked pathways
Glycolysis via Dihydroxyacetone phosphate

Proteins
Glycerol-3-phosphate dehydrogenase [NAD(+)], cytoplasmic (GPD1, Q5EA88); Phosphatidate cytidylyltransferase 2 (CDS2, A0JNC1); Dihydroxyacetone phosphate acyltransferase (GNPAT, A4IF87); CDP-diacylglycerol--glycerol-3-phosphate 3-phosphatidyltransferase, mitochondrial (PGS1, Q2KJ28); CRLS1 protein (CRLS1, A5PJS7); Protein tyrosine phosphatase, mitochondrial 1 (PTPMT1, Q2NKZ7); 1-acyl-sn-glycerol-3-phosphate acyltransferase delta (AGPAT4, Q5E9R2)

Metabolites
CDP-DG(16:1(9Z)/16:0); CDP-DG(18:1(11Z)/18:1(9Z)); CL(16:1(9Z)/16:0/18:1(11Z)/18:1(9Z)); Coenzyme A; Cytidine monophosphate; Cytidine triphosphate; Dihydroxyacetone phosphate; Glycerol 3-phosphate; Hydrogen Ion; LPA(16:1(9Z)/0:0); NAD; NADH; PA(16:1(9Z)/16:0); PG(16:1(9Z)/16:0); PGP(16:1(9Z)/16:0); Palmitoleyl-CoA; Palmityl-CoA; Phosphate; Pyrophosphate; Water